Transport, periplasmatic in Escherichia coli DEC3F (part 5 of 6)
Subsystem of AGORA2 Escherichia coli DEC3F, a genome-scale metabolic model of Escherichia coli DEC3F, version 2.01. It holds 1141 reactions.

reaction | equation | compartment | EC | gene rule | PMID
mannitol transport via PEP:Pyr PTS, periplasmatic | D-Mannitol [periplasm] + Phosphoenolpyruvate [cytosol] -> D-Mannitol 1-phosphate [cytosol] + Pyruvate [cytosol] | several | - | - | -
3-(n-Morpholino)Propanesulfonic Acid diffusion extracellular to periplasm | 3-(n-Morpholino)Propanesulfonic Acid [extracellular space] <-> 3-(n-Morpholino)Propanesulfonic Acid [periplasm] | several | - | - | -
MOPS transport via ABC system, periplasmatic | ATP [cytosol] + H2O [cytosol] + 3-(n-Morpholino)Propanesulfonic Acid [periplasm] -> ADP [cytosol] + H+ [cytosol] + 3-(n-Morpholino)Propanesulfonic Acid [cytosol] + phosphate [cytosol] | several | - | - | -
Menaquinone 7 secretion, periplasmatic | Menaquinone 7 [cytosol] -> Menaquinone 7 [periplasm] | several | - | - | -
Menaquinone 7 diffusion extracellular to periplasm | Menaquinone 7 [extracellular space] <-> Menaquinone 7 [periplasm] | several | - | - | -
Morphine 3-Glucuronide diffusion extracellular to periplasm | Morphine 3-Glucuronide [extracellular space] <-> Morphine 3-Glucuronide [periplasm] | several | - | - | -
Glucuronate transport in via proton symport Morphine 3-Glucuronide, periplasmatic | H+ [periplasm] + Morphine 3-Glucuronide [periplasm] -> H+ [cytosol] + Morphine 3-Glucuronide [cytosol] | several | - | - | -
Morphine 6-Glucuronide diffusion extracellular to periplasm | Morphine 6-Glucuronide [extracellular space] <-> Morphine 6-Glucuronide [periplasm] | several | - | - | -
Glucuronate transport in via proton symport Morphine 6-Glucuronide, periplasmatic | H+ [periplasm] + Morphine 6-Glucuronide [periplasm] -> H+ [cytosol] + Morphine 6-Glucuronide [cytosol] | several | - | - | -
beta-glucuronidase reaction product export Morphine, periplasmatic | Morphine [cytosol] -> Morphine [periplasm] | several | - | - | -
Morphine diffusion extracellular to periplasm | Morphine [extracellular space] <-> Morphine [periplasm] | several | - | - | -
methanesulfonate diffusion extracellular to periplasm | methanesulfonate [extracellular space] <-> methanesulfonate [periplasm] | several | - | - | -
methanesulfonate transport via ABC system (periplasm), periplasmatic | ATP [cytosol] + H2O [cytosol] + methanesulfonate [periplasm] -> ADP [cytosol] + H+ [cytosol] + methanesulfonate [cytosol] + phosphate [cytosol] | several | - | - | -
Transport of Thf, Extracellular , periplasmatic | 5-Methyltetrahydrofolate [cytosol] -> 5-Methyltetrahydrofolate [periplasm] | several | - | - | -
Metronidazole Beta-D-Glucuronide diffusion extracellular to periplasm | Metronidazole Beta-D-Glucuronide [extracellular space] <-> Metronidazole Beta-D-Glucuronide [periplasm] | several | - | - | -
Glucuronate transport in via proton symport Metronidazole Beta-D-Glucuronide, periplasmatic | H+ [periplasm] + Metronidazole Beta-D-Glucuronide [periplasm] -> H+ [cytosol] + Metronidazole Beta-D-Glucuronide [cytosol] | several | - | - | -
beta-glucuronidase reaction product export Metronidazole, periplasmatic | Metronidazole [cytosol] -> Metronidazole [periplasm] | several | - | - | -
Metronidazole diffusion extracellular to periplasm | Metronidazole [extracellular space] <-> Metronidazole [periplasm] | several | - | - | -
Sodium diffusion extracellular to periplasm | Sodium [extracellular space] <-> Sodium [periplasm] | several | - | - | -
Nicotinic acid transport by proton symport reversible, periplasmatic | H+ [cytosol] + Nicotinate [cytosol] <-> H+ [periplasm] + Nicotinate [periplasm] | several | - | - | -
Nicotinate diffusion extracellular to periplasm | Nicotinate [extracellular space] <-> Nicotinate [periplasm] | several | - | - | -
Sodium Proton Antiporter (H:Na Is 1:1), periplasmatic | H+ [periplasm] + Sodium [cytosol] <-> H+ [cytosol] + Sodium [periplasm] | several | - | - | -
Nicotinamide transport by proton symport reversible, periplasmatic | H+ [cytosol] + Nicotinamide [cytosol] <-> H+ [periplasm] + Nicotinamide [periplasm] | several | - | - | -
Nicotinamide diffusion extracellular to periplasm | Nicotinamide [extracellular space] <-> Nicotinamide [periplasm] | several | - | - | -
Nitrosochloramphenicol diffusion extracellular to periplasm | Nitrosochloramphenicol [extracellular space] <-> Nitrosochloramphenicol [periplasm] | several | - | - | -
Transport of Ammonium ion, periplasmatic | Ammonium [periplasm] <-> Ammonium [cytosol] | several | - | - | -
Ammonium diffusion extracellular to periplasm | Ammonium [extracellular space] <-> Ammonium [periplasm] | several | - | - | -
NMN diffusion extracellular to periplasm | NMN [extracellular space] <-> NMN [periplasm] | several | - | - | -
NMN permease, periplasmatic | NMN [periplasm] -> NMN [cytosol] | several | - | - | -
Nitrite diffusion extracellular to periplasm | Nitrite [extracellular space] <-> Nitrite [periplasm] | several | - | - | -
nitrite transport in via proton symport, irreversible, periplasmatic | H+ [periplasm] + Nitrite [periplasm] -> H+ [cytosol] + Nitrite [cytosol] | several | - | - | -
nitrate transport in via nitrite antiport, periplasmatic | Nitrite [cytosol] + Nitrate [periplasm] -> Nitrite [periplasm] + Nitrate [cytosol] | several | - | - | -
Nitrate diffusion extracellular to periplasm | Nitrate [extracellular space] <-> Nitrate [periplasm] | several | - | - | -
nitrate transport via ABC system, periplasmatic | ATP [cytosol] + H2O [cytosol] + Nitrate [periplasm] -> ADP [cytosol] + H+ [cytosol] + Nitrate [cytosol] + phosphate [cytosol] | several | 3.6.3.26 | - | -
nitrate transport in via proton symport, periplasmatic | H+ [periplasm] + Nitrate [periplasm] -> H+ [cytosol] + Nitrate [cytosol] | several | - | - | -
Nisoldipine (M5) Glucuronide diffusion extracellular to periplasm | Nisoldipine (M5) Glucuronide [extracellular space] <-> Nisoldipine (M5) Glucuronide [periplasm] | several | - | - | -
Glucuronate transport in via proton symport Nisoldipine (M5) Glucuronide, periplasmatic | H+ [periplasm] + Nisoldipine (M5) Glucuronide [periplasm] -> H+ [cytosol] + Nisoldipine (M5) Glucuronide [cytosol] | several | - | - | -
beta-glucuronidase reaction product export Nisoldipine (M5), periplasmatic | Nisoldipine (M5) [cytosol] -> Nisoldipine (M5) [periplasm] | several | - | - | -
Nisoldipine (M5) diffusion extracellular to periplasm | Nisoldipine (M5) [extracellular space] <-> Nisoldipine (M5) [periplasm] | several | - | - | -
Norverapamil Glucuronide diffusion extracellular to periplasm | Norverapamil Glucuronide [extracellular space] <-> Norverapamil Glucuronide [periplasm] | several | - | - | -
Glucuronate transport in via proton symport Norverapamil Glucuronide, periplasmatic | H+ [periplasm] + Norverapamil Glucuronide [periplasm] -> H+ [cytosol] + Norverapamil Glucuronide [cytosol] | several | - | - | -
Norverapamil diffusion extracellular to periplasm | Norverapamil [extracellular space] <-> Norverapamil [periplasm] | several | - | - | -
Nitrazepam, Benzalin, Neozepam diffusion extracellular to periplasm | Nitrazepam, Benzalin, Neozepam [extracellular space] <-> Nitrazepam, Benzalin, Neozepam [periplasm] | several | - | - | -
N-Hydroxylated Phenacetin Glucuronide diffusion extracellular to periplasm | N-Hydroxylated Phenacetin Glucuronide [extracellular space] <-> N-Hydroxylated Phenacetin Glucuronide [periplasm] | several | - | - | -
Glucuronate transport in via proton symport N-Hydroxylated Phenacetin Glucuronide, periplasmatic | N-Hydroxylated Phenacetin Glucuronide [periplasm] + H+ [periplasm] -> N-Hydroxylated Phenacetin Glucuronide [cytosol] + H+ [cytosol] | several | - | - | -
beta-glucuronidase reaction product export N-Hydroxylated Phenacetin, periplasmatic | N-Hydroxylated Phenacetin [cytosol] -> N-Hydroxylated Phenacetin [periplasm] | several | - | - | -
N-Hydroxylated Phenacetin diffusion extracellular to periplasm | N-Hydroxylated Phenacetin [extracellular space] <-> N-Hydroxylated Phenacetin [periplasm] | several | - | - | -
O2 transport in via diffusion, periplasmatic | O2 [periplasm] -> O2 [cytosol] | several | - | - | -
O2 diffusion extracellular to periplasm | O2 [extracellular space] <-> O2 [periplasm] | several | - | - | -
octadecanoate (n-C18:0) diffusion extracellular to periplasm | octadecanoate (n-C18:0) [extracellular space] <-> octadecanoate (n-C18:0) [periplasm] | several | - | - | -
Octadecanoate transport via proton symport, periplasmatic | H+ [periplasm] + octadecanoate (n-C18:0) [periplasm] -> H+ [cytosol] + octadecanoate (n-C18:0) [cytosol] | several | - | - | -
O-Desmethylepigalantamine Glucuronide diffusion extracellular to periplasm | O-Desmethylepigalantamine Glucuronide [extracellular space] <-> O-Desmethylepigalantamine Glucuronide [periplasm] | several | - | - | -
Glucuronate transport in via proton symport O-Desmethylepigalantamine Glucuronide, periplasmatic | H+ [periplasm] + O-Desmethylepigalantamine Glucuronide [periplasm] -> H+ [cytosol] + O-Desmethylepigalantamine Glucuronide [cytosol] | several | - | - | -
beta-glucuronidase reaction product export O-Desmethylepigalantamine, periplasmatic | O-Desmethylepigalantamine [cytosol] -> O-Desmethylepigalantamine [periplasm] | several | - | - | -
O-Desmethylepigalantamine diffusion extracellular to periplasm | O-Desmethylepigalantamine [extracellular space] <-> O-Desmethylepigalantamine [periplasm] | several | - | - | -
O-Desmethylgalantamine Glucuronide diffusion extracellular to periplasm | O-Desmethylgalantamine Glucuronide [extracellular space] <-> O-Desmethylgalantamine Glucuronide [periplasm] | several | - | - | -
Glucuronate transport in via proton symport O-Desmethylgalantamine Glucuronide, periplasmatic | H+ [periplasm] + O-Desmethylgalantamine Glucuronide [periplasm] -> H+ [cytosol] + O-Desmethylgalantamine Glucuronide [cytosol] | several | - | - | -
beta-glucuronidase reaction product export O-Desmethylgalantamine, periplasmatic | O-Desmethylgalantamine [cytosol] -> O-Desmethylgalantamine [periplasm] | several | - | - | -
O-Desmethylgalantamine diffusion extracellular to periplasm | O-Desmethylgalantamine [extracellular space] <-> O-Desmethylgalantamine [periplasm] | several | - | - | -
Etravarine Monohydroxylated Glucuronide (M7) diffusion extracellular to periplasm | Etravarine Monohydroxylated Glucuronide (M7) [extracellular space] <-> Etravarine Monohydroxylated Glucuronide (M7) [periplasm] | several | - | - | -
Glucuronate transport in via proton symport Etravarine Monohydroxylated Glucuronide (M7), periplasmatic | H+ [periplasm] + Etravarine Monohydroxylated Glucuronide (M7) [periplasm] -> H+ [cytosol] + Etravarine Monohydroxylated Glucuronide (M7) [cytosol] | several | - | - | -
beta-glucuronidase reaction product export Etravarine Monohydroxylated (M1  M2  M3), periplasmatic | Etravarine Monohydroxylated (M1, M2, M3) [cytosol] -> Etravarine Monohydroxylated (M1, M2, M3) [periplasm] | several | - | - | -
Etravarine Monohydroxylated (M1, M2, M3) diffusion extracellular to periplasm | Etravarine Monohydroxylated (M1, M2, M3) [extracellular space] <-> Etravarine Monohydroxylated (M1, M2, M3) [periplasm] | several | - | - | -
Phenobarbital O-Glucuronide diffusion extracellular to periplasm | Phenobarbital O-Glucuronide [extracellular space] <-> Phenobarbital O-Glucuronide [periplasm] | several | - | - | -
Glucuronate transport in via proton symport Phenobarbital O-Glucuronide, periplasmatic | H+ [periplasm] + Phenobarbital O-Glucuronide [periplasm] -> H+ [cytosol] + Phenobarbital O-Glucuronide [cytosol] | several | - | - | -
beta-glucuronidase reaction product export P-Hydroxyphenobarbital, periplasmatic | P-Hydroxyphenobarbital [cytosol] -> P-Hydroxyphenobarbital [periplasm] | several | - | - | -
P-Hydroxyphenobarbital diffusion extracellular to periplasm | P-Hydroxyphenobarbital [extracellular space] <-> P-Hydroxyphenobarbital [periplasm] | several | - | - | -
Oxalate secretion by diffusion, periplasmatic | oxalate(2-) [cytosol] -> oxalate(2-) [periplasm] | several | - | - | -
oxalate(2-) diffusion extracellular to periplasm | oxalate(2-) [extracellular space] <-> oxalate(2-) [periplasm] | several | - | - | -
phenylacetate diffusion extracellular to periplasm | phenylacetate [extracellular space] <-> phenylacetate [periplasm] | several | - | - | -
phenylacetate transport in via proton symporter, periplasmatic | H+ [periplasm] + phenylacetate [periplasm] <-> H+ [cytosol] + phenylacetate [cytosol] | several | - | - | -
Lead diffusion extracellular to periplasm | Lead [extracellular space] <-> Lead [periplasm] | several | - | - | -
Lead (Pb+2) ABC transporter, periplasmatic | ATP [cytosol] + H2O [cytosol] + Lead [cytosol] -> ADP [cytosol] + H+ [cytosol] + Lead [periplasm] + phosphate [cytosol] | several | - | - | -
p-Cresol diffusion extracellular to periplasm | p-Cresol [extracellular space] <-> p-Cresol [periplasm] | several | - | - | -
p-cresol transport via proton symport, periplasmatic | H+ [periplasm] + p-Cresol [periplasm] <-> H+ [cytosol] + p-Cresol [cytosol] | several | - | - | -
Protoheme diffusion extracellular to periplasm | Protoheme [extracellular space] <-> Protoheme [periplasm] | several | - | - | -
Heme transport via ABC system, periplasmatic | ATP [cytosol] + H2O [cytosol] + Protoheme [periplasm] -> ADP [cytosol] + H+ [cytosol] + Protoheme [cytosol] + phosphate [cytosol] | several | - | - | -
L-phenylalanine diffusion extracellular to periplasm | L-phenylalanine [extracellular space] <-> L-phenylalanine [periplasm] | several | - | - | -
L-phenylalanine transport via proton symport, periplasmatic | H+ [periplasm] + L-phenylalanine [periplasm] -> H+ [cytosol] + L-phenylalanine [cytosol] | several | - | - | -
Transport of L-Phenylalanine  via Diffusion, periplasmatic | L-phenylalanine [periplasm] <-> L-phenylalanine [cytosol] | several | - | - | -
3-(3-Hydroxyphenyl)Propionate Glucuronide diffusion extracellular to periplasm | 3-(3-Hydroxyphenyl)Propionate Glucuronide [extracellular space] <-> 3-(3-Hydroxyphenyl)Propionate Glucuronide [periplasm] | several | - | - | -
Glucuronate transport in via proton symport 3-(3-Hydroxyphenyl)Propionate Glucuronide, periplasmatic | H+ [periplasm] + 3-(3-Hydroxyphenyl)Propionate Glucuronide [periplasm] -> H+ [cytosol] + 3-(3-Hydroxyphenyl)Propionate Glucuronide [cytosol] | several | - | - | -
beta-glucuronidase reaction product export 3-(3-hydroxyphenyl)propionate, periplasmatic | p-hydroxyphenylpropionic acid [cytosol] -> p-hydroxyphenylpropionic acid [periplasm] | several | - | - | -
p-hydroxyphenylpropionic acid diffusion extracellular to periplasm | p-hydroxyphenylpropionic acid [extracellular space] <-> p-hydroxyphenylpropionic acid [periplasm] | several | - | - | -
Phenacetin Glucuronide diffusion extracellular to periplasm | Phenacetin Glucuronide [extracellular space] <-> Phenacetin Glucuronide [periplasm] | several | - | - | -
Glucuronate transport in via proton symport Phenacetin Glucuronide, periplasmatic | H+ [periplasm] + Phenacetin Glucuronide [periplasm] -> H+ [cytosol] + Phenacetin Glucuronide [cytosol] | several | - | - | -
Pimelate diffusion extracellular to periplasm | Pimelate [extracellular space] <-> Pimelate [periplasm] | several | - | - | -
pimelate transport via diffusion, reversible, periplasmatic | Pimelate [periplasm] <-> Pimelate [cytosol] | several | - | - | -
phosphate transport via ABC system, periplasmatic | ATP [cytosol] + H2O [cytosol] + phosphate [periplasm] -> ADP [cytosol] + H+ [cytosol] + 2 phosphate [cytosol] | several | - | - | -
PIt6b irreversible, periplasmatic | H+ [periplasm] + phosphate [periplasm] -> H+ [cytosol] + phosphate [cytosol] | several | - | - | -
PIt7ir, periplasmatic | 3 Sodium [periplasm] + phosphate [periplasm] -> 3 Sodium [cytosol] + phosphate [cytosol] | several | - | - | -
hydrogenphosphate diffusion extracellular to periplasm | phosphate [extracellular space] <-> phosphate [periplasm] | several | - | - | -
(R)-Pantothenate diffusion extracellular to periplasm | (R)-Pantothenate [extracellular space] <-> (R)-Pantothenate [periplasm] | several | - | - | -
Pantothenate sodium symporter, periplasmatic | Sodium [periplasm] + (R)-Pantothenate [periplasm] -> Sodium [cytosol] + (R)-Pantothenate [cytosol] | several | - | - | -
Propionate transport via proton symport reversible, periplasmatic | H+ [cytosol] + Propionate [cytosol] <-> H+ [periplasm] + Propionate [periplasm] | several | - | - | -
propionate diffusion extracellular to periplasm | Propionate [extracellular space] <-> Propionate [periplasm] | several | - | - | -
Diphosphate exporter, periplasmatic | Diphosphate [cytosol] -> Diphosphate [periplasm] | several | - | - | -
Diphosphate diffusion extracellular to periplasm | Diphosphate [extracellular space] <-> Diphosphate [periplasm] | several | - | - | -
Phenylpropanoate diffusion extracellular to periplasm | Phenylpropanoate [extracellular space] <-> Phenylpropanoate [periplasm] | several | - | - | -
3-phenylpropionate transport via proton symport, reversible, periplasmatic | H+ [periplasm] + Phenylpropanoate [periplasm] <-> H+ [cytosol] + Phenylpropanoate [cytosol] | several | - | - | -
Probenecid Acyl Beta-D-Glucuronide diffusion extracellular to periplasm | Probenecid Acyl Beta-D-Glucuronide [extracellular space] <-> Probenecid Acyl Beta-D-Glucuronide [periplasm] | several | - | - | -
Glucuronate transport in via proton symport Probenecid Acyl Beta-D-Glucuronide, periplasmatic | H+ [periplasm] + Probenecid Acyl Beta-D-Glucuronide [periplasm] -> H+ [cytosol] + Probenecid Acyl Beta-D-Glucuronide [cytosol] | several | - | - | -
beta-glucuronidase reaction product export Probenecid, periplasmatic | Probenecid [cytosol] -> Probenecid [periplasm] | several | - | - | -
Probenecid diffusion extracellular to periplasm | Probenecid [extracellular space] <-> Probenecid [periplasm] | several | - | - | -
Prontosil Glucuronide diffusion extracellular to periplasm | Prontosil Glucuronide [extracellular space] <-> Prontosil Glucuronide [periplasm] | several | - | - | -
Glucuronate transport in via proton symport Prontosil Glucuronide, periplasmatic | H+ [periplasm] + Prontosil Glucuronide [periplasm] -> H+ [cytosol] + Prontosil Glucuronide [cytosol] | several | - | - | -
beta-glucuronidase reaction product export Prontosil, periplasmatic | Prontosil [cytosol] -> Prontosil [periplasm] | several | - | - | -
Prontosil diffusion extracellular to periplasm | Prontosil [extracellular space] <-> Prontosil [periplasm] | several | - | - | -
Propranolol Glucuronide diffusion extracellular to periplasm | Propranolol Glucuronide [extracellular space] <-> Propranolol Glucuronide [periplasm] | several | - | - | -
Glucuronate transport in via proton symport Propranolol Glucuronide, periplasmatic | H+ [periplasm] + Propranolol Glucuronide [periplasm] -> H+ [cytosol] + Propranolol Glucuronide [cytosol] | several | - | - | -
beta-glucuronidase reaction product export Propranolol, periplasmatic | Propranolol [cytosol] -> Propranolol [periplasm] | several | - | - | -
Propranolol diffusion extracellular to periplasm | Propranolol [extracellular space] <-> Propranolol [periplasm] | several | - | - | -
L-proline diffusion extracellular to periplasm | L-proline [extracellular space] <-> L-proline [periplasm] | several | - | - | -
Transport of Proline via Pat4, periplasmatic | L-proline [periplasm] <-> L-proline [cytosol] | several | - | - | -
L-proline transport via ABC system, periplasmatic | ATP [cytosol] + H2O [cytosol] + L-proline [periplasm] -> ADP [cytosol] + H+ [cytosol] + phosphate [cytosol] + L-proline [cytosol] | several | - | - | -
L proline transport in via proton symport, periplasmatic | H+ [periplasm] + L-proline [periplasm] -> H+ [cytosol] + L-proline [cytosol] | several | - | - | -
Na+/Proline-L Symporter, periplasmatic | Sodium [periplasm] + L-proline [periplasm] -> Sodium [cytosol] + L-proline [cytosol] | several | - | - | -
Paroxetine Mii Glucuronide diffusion extracellular to periplasm | Paroxetine Mii Glucuronide [extracellular space] <-> Paroxetine Mii Glucuronide [periplasm] | several | - | - | -
Glucuronate transport in via proton symport Paroxetine Mii Glucuronide, periplasmatic | H+ [periplasm] + Paroxetine Mii Glucuronide [periplasm] -> H+ [cytosol] + Paroxetine Mii Glucuronide [cytosol] | several | - | - | -
beta-glucuronidase reaction product export Paroxetine Mii, periplasmatic | Paroxetine Mii [cytosol] -> Paroxetine Mii [periplasm] | several | - | - | -
Paroxetine Mii diffusion extracellular to periplasm | Paroxetine Mii [extracellular space] <-> Paroxetine Mii [periplasm] | several | - | - | -
Paroxetine Mi Glucuronide diffusion extracellular to periplasm | Paroxetine Mi Glucuronide [extracellular space] <-> Paroxetine Mi Glucuronide [periplasm] | several | - | - | -
Glucuronate transport in via proton symport Paroxetine Mi Glucuronide, periplasmatic | H+ [periplasm] + Paroxetine Mi Glucuronide [periplasm] -> H+ [cytosol] + Paroxetine Mi Glucuronide [cytosol] | several | - | - | -
beta-glucuronidase reaction product export Paroxetine Mi, periplasmatic | Paroxetine Mi [cytosol] -> Paroxetine Mi [periplasm] | several | - | - | -
Paroxetine Mi diffusion extracellular to periplasm | Paroxetine Mi [extracellular space] <-> Paroxetine Mi [periplasm] | several | - | - | -
pitavastatin-glucuronide diffusion extracellular to periplasm | pitavastatin-glucuronide [extracellular space] <-> pitavastatin-glucuronide [periplasm] | several | - | - | -
Glucuronate transport in via proton symport pitavastatin-glucuronide, periplasmatic | H+ [periplasm] + pitavastatin-glucuronide [periplasm] -> H+ [cytosol] + pitavastatin-glucuronide [cytosol] | several | - | - | -
beta-glucuronidase reaction product export pitavastatin, periplasmatic | pitavastatin [cytosol] -> pitavastatin [periplasm] | several | - | - | -
pitavastatin diffusion extracellular to periplasm | pitavastatin [extracellular space] <-> pitavastatin [periplasm] | several | - | - | -
pravastatin glucuronide diffusion extracellular to periplasm | pravastatin glucuronide [extracellular space] <-> pravastatin glucuronide [periplasm] | several | - | - | -
Glucuronate transport in via proton symport pravastatin glucuronide, periplasmatic | H+ [periplasm] + pravastatin glucuronide [periplasm] -> H+ [cytosol] + pravastatin glucuronide [cytosol] | several | - | - | -
beta-glucuronidase reaction product export pravastatin, periplasmatic | pravastatin [cytosol] -> pravastatin [periplasm] | several | - | - | -
pravastatin diffusion extracellular to periplasm | pravastatin [extracellular space] <-> pravastatin [periplasm] | several | - | - | -
Pyridoxamine diffusion extracellular to periplasm | Pyridoxamine [extracellular space] <-> Pyridoxamine [periplasm] | several | - | - | -
Pyridoxamine transport via ECF transporter, periplasmatic | ATP [cytosol] + H2O [cytosol] + Pyridoxamine [periplasm] -> ADP [cytosol] + H+ [cytosol] + phosphate [cytosol] + Pyridoxamine [cytosol] | several | - | - | -
Pyridoxine diffusion extracellular to periplasm | Pyridoxine [extracellular space] <-> Pyridoxine [periplasm] | several | - | - | -
Pyridoxine transport via ECF transporter, periplasmatic | ATP [cytosol] + H2O [cytosol] + Pyridoxine [periplasm] -> ADP [cytosol] + H+ [cytosol] + phosphate [cytosol] + Pyridoxine [cytosol] | several | - | - | -
Pyridoxal diffusion extracellular to periplasm | Pyridoxal [extracellular space] <-> Pyridoxal [periplasm] | several | - | - | -
Pyridoxal transport via ECF transporter, periplasmatic | ATP [cytosol] + H2O [cytosol] + Pyridoxal [periplasm] -> ADP [cytosol] + H+ [cytosol] + phosphate [cytosol] + Pyridoxal [cytosol] | several | - | - | -
Lactam N-Glucuronide Of R406 diffusion extracellular to periplasm | Lactam N-Glucuronide Of R406 [extracellular space] <-> Lactam N-Glucuronide Of R406 [periplasm] | several | - | - | -
Glucuronate transport in via proton symport Lactam N-Glucuronide Of R406, periplasmatic | H+ [periplasm] + Lactam N-Glucuronide Of R406 [periplasm] -> H+ [cytosol] + Lactam N-Glucuronide Of R406 [cytosol] | several | - | - | -
beta-glucuronidase reaction product export R406, periplasmatic | R406 [cytosol] -> R406 [periplasm] | several | - | - | -
R406 diffusion extracellular to periplasm | R406 [extracellular space] <-> R406 [periplasm] | several | - | - | -
Glucuronide R529 diffusion extracellular to periplasm | Glucuronide R529 [extracellular space] <-> Glucuronide R529 [periplasm] | several | - | - | -
Glucuronate transport in via proton symport Glucuronide R529, periplasmatic | H+ [periplasm] + Glucuronide R529 [periplasm] -> H+ [cytosol] + Glucuronide R529 [cytosol] | several | - | - | -
beta-glucuronidase reaction product export R529, periplasmatic | R529 [cytosol] -> R529 [periplasm] | several | - | - | -
R529 diffusion extracellular to periplasm | R529 [extracellular space] <-> R529 [periplasm] | several | - | - | -
R788 (Fostamatinib) diffusion extracellular to periplasm | R788 (Fostamatinib) [extracellular space] <-> R788 (Fostamatinib) [periplasm] | several | - | - | -
regorafenib-N-?î?Ö-glucuronide diffusion extracellular to periplasm | regorafenib-N-ß-glucuronide [extracellular space] <-> regorafenib-N-ß-glucuronide [periplasm] | several | - | - | -
Glucuronate transport in via proton symport regorafenib-glucuronide, periplasmatic | H+ [periplasm] + regorafenib-N-ß-glucuronide [periplasm] -> H+ [cytosol] + regorafenib-N-ß-glucuronide [cytosol] | several | - | - | -
beta-glucuronidase reaction product export regorafenib, periplasmatic | Regorafenib [cytosol] -> Regorafenib [periplasm] | several | - | - | -
Regorafenib diffusion extracellular to periplasm | Regorafenib [extracellular space] <-> Regorafenib [periplasm] | several | - | - | -
Repaglinide Acyl-Beta-D-Glucuronide diffusion extracellular to periplasm | Repaglinide Acyl-Beta-D-Glucuronide [extracellular space] <-> Repaglinide Acyl-Beta-D-Glucuronide [periplasm] | several | - | - | -
Glucuronate transport in via proton symport Repaglinide Acyl-Beta-D-Glucuronide, periplasmatic | H+ [periplasm] + Repaglinide Acyl-Beta-D-Glucuronide [periplasm] -> H+ [cytosol] + Repaglinide Acyl-Beta-D-Glucuronide [cytosol] | several | - | - | -
beta-glucuronidase reaction product export Repaglinide, periplasmatic | Repaglinide [cytosol] -> Repaglinide [periplasm] | several | - | - | -
Repaglinide diffusion extracellular to periplasm | Repaglinide [extracellular space] <-> Repaglinide [periplasm] | several | - | - | -
Riboflavin diffusion extracellular to periplasm | Riboflavin [extracellular space] <-> Riboflavin [periplasm] | several | - | - | -
riboflavin transport in via proton symport reversible, periplasmatic | H+ [periplasm] + Riboflavin [periplasm] <-> H+ [cytosol] + Riboflavin [cytosol] | several | - | - | -
D-ribose diffusion extracellular to periplasm | D-ribose [extracellular space] <-> D-ribose [periplasm] | several | - | - | -
D-ribose transport via ABC system, periplasmatic | ATP [cytosol] + H2O [cytosol] + D-ribose [periplasm] -> ADP [cytosol] + H+ [cytosol] + phosphate [cytosol] + D-ribose [cytosol] | several | 3.6.3.17 | - | -
D-ribose transport out via ABC system, periplasmatic | ATP [cytosol] + H2O [cytosol] + D-ribose [cytosol] -> ADP [cytosol] + H+ [cytosol] + phosphate [cytosol] + D-ribose [periplasm] | several | - | - | -
SKF 104557 Carbamyl Glucuronide diffusion extracellular to periplasm | SKF 104557 Carbamyl Glucuronide [extracellular space] <-> SKF 104557 Carbamyl Glucuronide [periplasm] | several | - | - | -
Glucuronate transport in via proton symport SKF 104557 Carbamyl Glucuronide, periplasmatic | H+ [periplasm] + SKF 104557 Carbamyl Glucuronide [periplasm] -> H+ [cytosol] + SKF 104557 Carbamyl Glucuronide [cytosol] | several | - | - | -
beta-glucuronidase reaction product export SKF 104557  (N-Despropyl Ropinirole), periplasmatic | SKF 104557 (N-Despropyl Ropinirole) [cytosol] -> SKF 104557 (N-Despropyl Ropinirole) [periplasm] | several | - | - | -
SKF 104557  (N-Despropyl Ropinirole) diffusion extracellular to periplasm | SKF 104557 (N-Despropyl Ropinirole) [extracellular space] <-> SKF 104557 (N-Despropyl Ropinirole) [periplasm] | several | - | - | -
SKF 96990 Glucuronide diffusion extracellular to periplasm | SKF 96990 Glucuronide [extracellular space] <-> SKF 96990 Glucuronide [periplasm] | several | - | - | -
Glucuronate transport in via proton symport SKF 96990 Glucuronide, periplasmatic | H+ [periplasm] + SKF 96990 Glucuronide [periplasm] -> H+ [cytosol] + SKF 96990 Glucuronide [cytosol] | several | - | - | -
beta-glucuronidase reaction product export SKF 96990, periplasmatic | SKF 96990 [cytosol] -> SKF 96990 [periplasm] | several | - | - | -
SKF 96990 diffusion extracellular to periplasm | SKF 96990 [extracellular space] <-> SKF 96990 [periplasm] | several | - | - | -
SKF 89124 Glucuronide diffusion extracellular to periplasm | SKF 89124 Glucuronide [extracellular space] <-> SKF 89124 Glucuronide [periplasm] | several | - | - | -
Glucuronate transport in via proton symport SKF 89124 Glucuronide, periplasmatic | H+ [periplasm] + SKF 89124 Glucuronide [periplasm] -> H+ [cytosol] + SKF 89124 Glucuronide [cytosol] | several | - | - | -
beta-glucuronidase reaction product export Hydroxy Ropinirole, periplasmatic | Hydroxy Ropinirole [cytosol] -> Hydroxy Ropinirole [periplasm] | several | - | - | -
Hydroxy Ropinirole diffusion extracellular to periplasm | Hydroxy Ropinirole [extracellular space] <-> Hydroxy Ropinirole [periplasm] | several | - | - | -
rosuvastatin-glucuronide diffusion extracellular to periplasm | rosuvastatin-glucuronide [extracellular space] <-> rosuvastatin-glucuronide [periplasm] | several | - | - | -
Glucuronate transport in via proton symport rosuvastatin-glucuronide, periplasmatic | H+ [periplasm] + rosuvastatin-glucuronide [periplasm] -> H+ [cytosol] + rosuvastatin-glucuronide [cytosol] | several | - | - | -
beta-glucuronidase reaction product export rosuvastatin, periplasmatic | rosuvastatin [cytosol] -> rosuvastatin [periplasm] | several | - | - | -
rosuvastatin diffusion extracellular to periplasm | rosuvastatin [extracellular space] <-> rosuvastatin [periplasm] | several | - | - | -
R-6-Hydroxywarfarin Glucuronate diffusion extracellular to periplasm | R-6-Hydroxywarfarin Glucuronate [extracellular space] <-> R-6-Hydroxywarfarin Glucuronate [periplasm] | several | - | - | -
Glucuronate transport in via proton symport R-6-Hydroxywarfarin Glucuronate, periplasmatic | R-6-Hydroxywarfarin Glucuronate [periplasm] + H+ [periplasm] -> R-6-Hydroxywarfarin Glucuronate [cytosol] + H+ [cytosol] | several | - | - | -
beta-glucuronidase reaction product export R-6-Hydroxywarfarin, periplasmatic | R-6-Hydroxywarfarin [cytosol] -> R-6-Hydroxywarfarin [periplasm] | several | - | - | -
R-6-Hydroxywarfarin diffusion extracellular to periplasm | R-6-Hydroxywarfarin [extracellular space] <-> R-6-Hydroxywarfarin [periplasm] | several | - | - | -
R-7-Hydroxy Warfarin Glucuronate diffusion extracellular to periplasm | R-7-Hydroxy Warfarin Glucuronate [extracellular space] <-> R-7-Hydroxy Warfarin Glucuronate [periplasm] | several | - | - | -
Glucuronate transport in via proton symport R-7-Hydroxy Warfarin Glucuronate, periplasmatic | R-7-Hydroxy Warfarin Glucuronate [periplasm] + H+ [periplasm] -> R-7-Hydroxy Warfarin Glucuronate [cytosol] + H+ [cytosol] | several | - | - | -
beta-glucuronidase reaction product export R-7-Hydroxywarfarin, periplasmatic | R-7-Hydroxywarfarin [cytosol] -> R-7-Hydroxywarfarin [periplasm] | several | - | - | -
R-7-Hydroxywarfarin diffusion extracellular to periplasm | R-7-Hydroxywarfarin [extracellular space] <-> R-7-Hydroxywarfarin [periplasm] | several | - | - | -
R-8-Hydroxywarfarin Glucuronate diffusion extracellular to periplasm | R-8-Hydroxywarfarin Glucuronate [extracellular space] <-> R-8-Hydroxywarfarin Glucuronate [periplasm] | several | - | - | -
Glucuronate transport in via proton symport R-8-Hydroxywarfarin Glucuronate, periplasmatic | R-8-Hydroxywarfarin Glucuronate [periplasm] + H+ [periplasm] -> R-8-Hydroxywarfarin Glucuronate [cytosol] + H+ [cytosol] | several | - | - | -
beta-glucuronidase reaction product export R-8-Hydroxywarfarin, periplasmatic | R-8-Hydroxywarfarin [cytosol] -> R-8-Hydroxywarfarin [periplasm] | several | - | - | -
R-8-Hydroxywarfarin diffusion extracellular to periplasm | R-8-Hydroxywarfarin [extracellular space] <-> R-8-Hydroxywarfarin [periplasm] | several | - | - | -
Salicin diffusion extracellular to periplasm | Salicin [extracellular space] <-> Salicin [periplasm] | several | - | - | -
salicin transport via PEP:Pyr PTS, periplasmatic | Phosphoenolpyruvate [cytosol] + Salicin [periplasm] -> Pyruvate [cytosol] + Salicin 6-phosphate [cytosol] | several | - | - | -
D-glucitol diffusion extracellular to periplasm | D-glucitol [extracellular space] <-> D-glucitol [periplasm] | several | - | - | -
D sorbitol transport via PEPPyr PTS, periplasmatic | Phosphoenolpyruvate [cytosol] + D-glucitol [periplasm] -> Pyruvate [cytosol] + D-Sorbitol 6-phosphate [cytosol] | several | - | - | -
beta-glucuronidase reaction product export Sb-611855 (Intermediate Of M3), periplasmatic | Sb-611855 (Intermediate Of M3) [cytosol] -> Sb-611855 (Intermediate Of M3) [periplasm] | several | - | - | -
Sb-611855 (Intermediate Of M3) diffusion extracellular to periplasm | Sb-611855 (Intermediate Of M3) [extracellular space] <-> Sb-611855 (Intermediate Of M3) [periplasm] | several | - | - | -
beta-glucuronidase reaction product export Sb_Y (Intermediate Of M4), periplasmatic | Sb_Y (Intermediate Of M4) [cytosol] -> Sb_Y (Intermediate Of M4) [periplasm] | several | - | - | -
Sb_Y (Intermediate Of M4) diffusion extracellular to periplasm | Sb_Y (Intermediate Of M4) [extracellular space] <-> Sb_Y (Intermediate Of M4) [periplasm] | several | - | - | -
SCH 488128 diffusion extracellular to periplasm | SCH 488128 [extracellular space] <-> SCH 488128 [periplasm] | several | - | - | -
Glucuronate transport in via proton symport SCH 488128, periplasmatic | H+ [periplasm] + SCH 488128 [periplasm] -> H+ [cytosol] + SCH 488128 [cytosol] | several | - | - | -